Path2Models BMID000000140275: Alanine, aspartate and glutamate metabolism
Organism: Thiobacillus denitrificans (strain ATCC 25259)
25 reactions and 42 genes.
The model assigns no subsystems; reactions are grouped by the KEGG pathway of their KEGG reaction, so a group may be only a fragment of its pathway. Arrows are two-way because the pipeline did not curate directions.

- H2O + L-glutamine zwitterion + 5-phosphoribosyl diphosphate <-> diphosphate(3-) + 5-phosphonato-D-ribosylaminium(1-) + L-glutamate in the intracellular. 5-phosphoribosylamine:diphosphate phospho-alpha-D-ribosyltransferase (glutamate-amidating) (EC 2.4.2.14), encoded by Tbd_1908 or MetaCyc_GHWG_1951_MONOMER.
- H2O + 2 ATP + L-glutamine zwitterion + bicarbonate <-> 2 H(+) + carbamoyl phosphate(2-) + 2 ADP + L-glutamate + phosphate in the intracellular. hydrogen-carbonate:L-glutamine amido-ligase (ADP-forming, carbamate-phosphorylating) (EC 6.3.5.5), encoded by Tbd_1127 or Tbd_1128 or MetaCyc_GHWG_1154_MONOMER or MetaCyc_GHWG_1155_MONOMER or MetaCyc_GHWG_2437_MONOMER.
- H(+) + N-carbamoyl-L-aspartate(2-) + phosphate <-> carbamoyl phosphate(2-) + L-aspartate(1-) in the intracellular. carbamoyl-phosphate:L-aspartate carbamoyltransferase (EC 2.1.3.2), encoded by Tbd_2582 or MetaCyc_GHWG_2632_MONOMER.
- H(+) + IMP(2-) + L-aspartate(1-) + GTP <-> 2 H(+) + GDP(2-) + N(6)-(1,2-dicarboxylatoethyl)-AMP(4-) + phosphate in the intracellular. IMP:L-aspartate ligase (GDP-forming) (EC 6.3.4.4), encoded by Tbd_0607 or MetaCyc_GHWG_621_MONOMER.
- AMP + fumarate(2-) <-> N(6)-(1,2-dicarboxylatoethyl)-AMP(4-) in the intracellular. N6-(1,2-dicarboxyethyl)AMP AMP-lyase (fumarate-forming) (EC 4.3.2.2), encoded by Tbd_0518 or MetaCyc_GHWG_532_MONOMER.
- H2O + ATP + L-glutamine zwitterion + L-aspartate(1-) <-> H(+) + diphosphate(3-) + AMP + L-asparagine zwitterion + L-glutamate in the intracellular. L-aspartate:L-glutamine amido-ligase (AMP-forming) (EC 6.3.5.4), encoded by Tbd_0060 or Tbd_0292 or Tbd_0298 or Tbd_1931 or Tbd_2767 or Tbd_2768 or MetaCyc_GHWG_60_MONOMER or MetaCyc_GHWG_295_MONOMER.
- NH4(+) + L-aspartate(1-) <-> L-asparagine zwitterion + H2O in the intracellular. L-Asparagine amidohydrolase (EC 3.5.1.1, 3.5.1.38, 3.5.5.4), encoded by Tbd_1931 or Tbd_0060 or Tbd_0292 or Tbd_0298 or MetaCyc_GHWG_1974_MONOMER.
- H(+) + diphosphate(3-) + AMP + L-asparagine zwitterion <-> NH4(+) + ATP + L-aspartate(1-) in the intracellular. L-aspartate:ammonia ligase (AMP-forming) (EC 6.3.1.1, 6.3.5.4), encoded by Tbd_0060 or Tbd_0292 or Tbd_0298 or Tbd_1931 or MetaCyc_GHWG_60_MONOMER or MetaCyc_GHWG_295_MONOMER.
- H2O + dioxygen + L-aspartate(1-) <-> NH4(+) + hydrogen peroxide + oxaloacetate in the intracellular. L-Aspartic acid:oxygen oxidoreductase (deaminating) (EC 1.4.3.15, 1.4.3.16, 1.4.3.2), encoded by Tbd_2096.
- NH4(+) + fumarate(2-) <-> L-aspartate(1-) in the intracellular. L-Aspartate ammonia-lyase (EC 3.5.1.38, 4.3.1.1), encoded by Tbd_2119.
- oxaloacetate + L-glutamate <-> 2-oxoglutarate + L-aspartate(1-) in the intracellular. L-Aspartate:2-oxoglutarate aminotransferase (EC 2.6.1.1), encoded by Tbd_1569 or Tbd_0842 or MetaCyc_GHWG_1599_MONOMER.
- pyruvate + L-glutamate <-> 2-oxoglutarate + L-alanine zwitterion in the intracellular. L-Alanine:2-oxoglutarate aminotransferase (EC 2.6.1.2), encoded by Tbd_0842 or Tbd_0644 or Tbd_2509 or Tbd_1569.
- H(+) + 2-oxoglutarate + L-glutamine zwitterion + NADPH <-> NADP(+) + 2 L-glutamate in the intracellular. L-Glutamate:NADP+ oxidoreductase (transaminating) (EC 1.4.1.13), encoded by Tbd_2767 or Tbd_2768 or Tbd_1569 or Tbd_0060 or Tbd_0292 or Tbd_0298 or MetaCyc_GHWG_2527_MONOMER or MetaCyc_GHWG_2819_MONOMER or MetaCyc_GHWG_2820_MONOMER.
- H(+) + NADH(2-) + 2-oxoglutarate + L-glutamine zwitterion <-> NAD(+) + 2 L-glutamate in the intracellular. L-glutamate:NAD+ oxidoreductase (transaminating) (EC 1.4.1.14), encoded by Tbd_2767 or Tbd_2768 or Tbd_1569 or Tbd_0060 or Tbd_0292 or Tbd_0298.
- H(+) + L-glutamine zwitterion + ADP + phosphate <-> NH4(+) + ATP + L-glutamate in the intracellular. L-Glutamate:ammonia ligase (ADP-forming) (EC 6.3.1.2), encoded by Tbd_2503 or MetaCyc_GHWG_2553_MONOMER.
- L-glutamine zwitterion + beta-D-fructofuranose 6-phosphate(2-) <-> 2-ammonio-2-deoxy-D-glucopyranose 6-phosphate(1-) + L-glutamate in the intracellular. L-glutamine:D-fructose-6-phosphate isomerase (deaminating) (EC 2.6.1.16), encoded by Tbd_2793 or MetaCyc_GHWG_2845_MONOMER.
- H2O + L-glutamine zwitterion <-> NH4(+) + L-glutamate in the intracellular. L-Glutamine amidohydrolase (EC 1.4.1.13, 1.4.7.1, 3.5.1.2, 3.5.1.38, 4.3.3.6, 6.3.5.4, 6.3.5.5), encoded by Tbd_2503 or MetaCyc_GHWG_60_MONOMER or MetaCyc_GHWG_1154_MONOMER or MetaCyc_GHWG_1155_MONOMER or MetaCyc_GHWG_2437_MONOMER or MetaCyc_GHWG_2527_MONOMER or MetaCyc_GHWG_295_MONOMER or MetaCyc_GHWG_2819_MONOMER or MetaCyc_GHWG_2820_MONOMER.
- H2O + NAD(+) + L-glutamate <-> H(+) + NADH(2-) + NH4(+) + 2-oxoglutarate in the intracellular. L-glutamate:NAD+ oxidoreductase (deaminating) (EC 1.4.1.2, 1.4.1.3, 1.4.1.4), encoded by Tbd_1569 or Tbd_2767 or Tbd_2768.
- H2O + NADP(+) + L-glutamate <-> H(+) + NH4(+) + 2-oxoglutarate + NADPH in the intracellular. L-Glutamate:NADP+ oxidoreductase (deaminating) (EC 1.4.1.13, 1.4.1.2, 1.4.1.3, 1.4.1.4), encoded by Tbd_1569 or Tbd_2767 or Tbd_2768 or MetaCyc_GHWG_2527_MONOMER or MetaCyc_GHWG_2819_MONOMER or MetaCyc_GHWG_2820_MONOMER.
- H2O + L-alanine zwitterion + NAD(+) <-> H(+) + NADH(2-) + NH4(+) + pyruvate in the intracellular. L-Alanine:NAD+ oxidoreductase (deaminating) (EC 1.4.1.1), encoded by Tbd_0644 or Tbd_0842 or Tbd_2509 or MetaCyc_GHWG_659_MONOMER.
- 3 H(+) + carbamoyl phosphate(2-) + 2 ADP + phosphate <-> CO(2) + NH4(+) + H2O + 2 ATP in the intracellular. Carbon-dioxide:ammonia ligase (ADP-forming,carbamate-phosphorylating) (EC 6.3.4.16), encoded by MetaCyc_GHWG_1154_MONOMER or MetaCyc_GHWG_1155_MONOMER.
- pyruvate + glycine <-> L-alanine zwitterion + glyoxylate in the intracellular. L-Alanine:glyoxylate aminotransferase (EC 2.6.1.44), encoded by Tbd_2509 or Tbd_0644 or Tbd_0842 or MetaCyc_GHWG_2559_MONOMER.
- pyruvate + L-aspartate(1-) <-> L-alanine zwitterion + oxaloacetate in the intracellular. L-alanine:oxaloacetate aminotransferase (EC 2.6.1.12), encoded by Tbd_0644 or Tbd_0842 or Tbd_2509.
- H(+) + diphosphate(3-) + AMP + (N(omega)-L-arginino)succinate(1-) <-> L-citrulline zwitterion + ATP + L-aspartate(1-) in the intracellular. L-Citrulline:L-aspartate ligase (AMP-forming) (EC 6.3.4.5), encoded by Tbd_1849 or MetaCyc_GHWG_1892_MONOMER.
- L-argininium(1+) + fumarate(2-) <-> (N(omega)-L-arginino)succinate(1-) in the intracellular. 2-(Nomega-L-arginino)succinate arginine-lyase (fumarate-forming) (EC 4.3.2.1), encoded by Tbd_0229 or MetaCyc_GHWG_232_MONOMER.

Genes: Tbd_1908, MetaCyc_GHWG_1951_MONOMER, Tbd_0518, MetaCyc_GHWG_532_MONOMER, Tbd_0607, MetaCyc_GHWG_621_MONOMER, Tbd_1127, Tbd_1128, MetaCyc_GHWG_1154_MONOMER, MetaCyc_GHWG_1155_MONOMER, MetaCyc_GHWG_2437_MONOMER, Tbd_2582, MetaCyc_GHWG_2632_MONOMER, Tbd_0060, Tbd_0292, Tbd_0298, Tbd_1931, Tbd_2767, Tbd_2768, MetaCyc_GHWG_60_MONOMER, MetaCyc_GHWG_295_MONOMER, MetaCyc_GHWG_1974_MONOMER, Tbd_2096, Tbd_1569, Tbd_0842, MetaCyc_GHWG_1599_MONOMER, Tbd_1849, MetaCyc_GHWG_1892_MONOMER, Tbd_2119, Tbd_0229, MetaCyc_GHWG_232_MONOMER, Tbd_2509, Tbd_0644, MetaCyc_GHWG_2559_MONOMER, MetaCyc_GHWG_659_MONOMER, MetaCyc_GHWG_2527_MONOMER, MetaCyc_GHWG_2819_MONOMER, MetaCyc_GHWG_2820_MONOMER, Tbd_2503, MetaCyc_GHWG_2553_MONOMER, Tbd_2793, MetaCyc_GHWG_2845_MONOMER